Lactobacillus salivarius strain AH4331 (Tjmoutinho/Lactobacillus): Fructose and mannose metabolism
Organism: Ligilactobacillus salivarius
10 reactions and 13 genes.
The model file names no subsystems; reactions are grouped by the subsystem or pathway that their identifiers have in BiGG, VMH, KEGG or MetaCyc, so a group may be only a fragment of its pathway.

1. D-sorbitol-6-phosphate:NAD 2-oxidoreductase (rxn03886_c), EC 1.1.1.140
   NAD + Sorbitol 6-phosphate ⇌ NADH + H+ + D-fructose-6-phosphate  (cytosol)
   Genes: 1624__SBML_DOTCSBML_DOT__peg_._2136 or 1624__SBML_DOTCSBML_DOT__peg_._2136

2. ATP:6-deoxy-L-galactose 1-phosphotransferase (rxn02262_c), EC 2.7.1.52
   ATP + L-Fucose ⇌ ADP + H+ + L-Fucose 1-phosphate  (cytosol)
   Genes: 1624__SBML_DOTCSBML_DOT__peg_._127

3. ATP:D-fructose 1-phosphotransferase (rxn00627_c), EC 2.7.1.3
   ATP + D-Fructose ⇌ ADP + H+ + D-fructose-1-phosphate  (cytosol)
   Genes: 1624__SBML_DOTCSBML_DOT__peg_._1651

4. ATP:D-fructose-1-phosphate 6-phosphotransferase (rxn01492_c), EC 2.7.1.56
   ATP + D-fructose-1-phosphate ⇌ ADP + H+ + D-fructose-1,6-bisphosphate  (cytosol)
   Genes: 1624__SBML_DOTCSBML_DOT__peg_._127 or 1624__SBML_DOTCSBML_DOT__peg_._353

5. D-Fructose 1-phosphate D-glyceraldehyde-3-phosphate-lyase (rxn01870_c), EC 4.1.2.13
   D-fructose-1-phosphate ⇌ Glycerone-phosphate + D-Glyceraldehyde  (cytosol)
   Genes: 1624__SBML_DOTCSBML_DOT__peg_._1821 or 1624__SBML_DOTCSBML_DOT__peg_._384

6. L-Rhamnulose-1-phosphate lactaldehyde-lyase (rxn01621_c), EC 4.1.2.19
   L-Rhamnulose 1-phosphate ⇌ Glycerone-phosphate + L-Lactaldehyde  (cytosol)
   Genes: 1624__SBML_DOTCSBML_DOT__peg_._2043 or (1624__SBML_DOTCSBML_DOT__peg_._1587 or 1624__SBML_DOTCSBML_DOT__peg_._1981)

7. ATP:D-glyceraldehyde 3-phosphotransferase (rxn00780_c), EC 2.7.1.28
   ATP + D-Glyceraldehyde ⇌ ADP + H+ + Glyceraldehyde3-phosphate  (cytosol)
   Genes: 1624__SBML_DOTCSBML_DOT__peg_._1774

8. L-Rhamnose ketol-isomerase (rxn01761_c), EC 5.3.1.14
   L-Rhamnose ⇌ L-Rhamnulose  (cytosol)
   Genes: 1624__SBML_DOTCSBML_DOT__peg_._2042 or 1624__SBML_DOTCSBML_DOT__peg_._2042

9. ATP:L-rhamnulose 1-phosphotransferase (rxn02161_c), EC 2.7.1.5
   ATP + L-Rhamnulose ⇌ ADP + H+ + L-Rhamnulose 1-phosphate  (cytosol)
   Genes: 1624__SBML_DOTCSBML_DOT__peg_._2040

10. D-Mannose 6-phosphate 1,6-phosphomutase (rxn01329_c), EC 5.4.2.8
   D-mannose-6-phosphate ⇌ D-Mannose1-phosphate  (cytosol)
   Genes: 1624__SBML_DOTCSBML_DOT__peg_._1235

Genes: 1624__SBML_DOTCSBML_DOT__peg_._1774, 1624__SBML_DOTCSBML_DOT__peg_._127, 1624__SBML_DOTCSBML_DOT__peg_._353, 1624__SBML_DOTCSBML_DOT__peg_._2040, 1624__SBML_DOTCSBML_DOT__peg_._2136, 1624__SBML_DOTCSBML_DOT__peg_._1651, 1624__SBML_DOTCSBML_DOT__peg_._1821, 1624__SBML_DOTCSBML_DOT__peg_._384, 1624__SBML_DOTCSBML_DOT__peg_._2042, 1624__SBML_DOTCSBML_DOT__peg_._2043, 1624__SBML_DOTCSBML_DOT__peg_._1587, 1624__SBML_DOTCSBML_DOT__peg_._1981, 1624__SBML_DOTCSBML_DOT__peg_._1235